Path2Models BMID000000140670: Glucosinolate biosynthesis
Organism: Salmonella gallinarum (strain 287/91 / NCTC 13346)
3 reactions and 4 genes.
The model assigns no subsystems; reactions are grouped by the KEGG pathway of their KEGG reaction, so a group may be only a fragment of its pathway. Arrows are two-way because the pipeline did not curate directions.

1. L-Valine:2-oxoglutarate aminotransferase (MNXR32586_i), EC 2.6.1.42, 2.6.1.6
   3-methyl-2-oxobutanoate + L-glutamate <-> L-valine zwitterion + 2-oxoglutarate  (intracellular)
   Genes: SG3539 or SG2360 or SG3766 or MetaCyc_GH9O_4838_MONOMER

2. L-Isoleucine:2-oxoglutarate aminotransferase (MNXR31743_i), EC 2.6.1.42, 2.6.1.67
   2-oxoglutarate + L-isoleucine zwitterion <-> (S)-3-methyl-2-oxovalerate + L-glutamate  (intracellular)
   Genes: SG3539 or MetaCyc_GH9O_4838_MONOMER

3. L-Leucine:2-oxoglutarate aminotransferase (MNXR31792_i), EC 2.6.1.42, 2.6.1.6, 2.6.1.67
   4-methyl-2-oxopentanoate + L-glutamate <-> L-leucine zwitterion + 2-oxoglutarate  (intracellular)
   Genes: SG3539 or MetaCyc_GH9O_4838_MONOMER

Genes: SG3539, SG2360, SG3766, MetaCyc_GH9O_4838_MONOMER